SyntrophocurvumAlkaliphilum.mdl (vicru93/Community-scale-metabolic-modelling-in-AD): genome-scale metabolic model of an organism or community that the file does not name
File SyntrophocurvumAlkaliphilum.mdl.xml in the GitHub repository vicru93/Community-scale-metabolic-modelling-in-AD.

The model has 908 reactions, 902 metabolites and 1024 genes. Metabolites by compartment: cytosol 826, extracellular space 76.
The model file names no subsystems; reactions are grouped by the subsystem or pathway that their identifiers have in BiGG, VMH, KEGG or MetaCyc, so a group may be only a fragment of its pathway.

Subsystems (reactions, genes):
- Reactions with no subsystem: 106, 250
- Exchange and demand reactions: 77, 0
- Purine metabolism: 48, 48
- Pyrimidine metabolism: 47, 52
- Glycerophospholipid metabolism: 47, 16
- Transport: 46, 76
- Porphyrin and chlorophyll metabolism: 36, 45
- Fatty acid biosynthesis: 27, 18
- Cysteine and methionine metabolism: 20, 30
- Fatty acid elongation: 18, 8
- Phenylalanine, tyrosine and tryptophan biosynthesis: 18, 38
- Arginine and proline metabolism: 16, 17
- Folate biosynthesis: 15, 20
- Glycine, serine and threonine metabolism: 15, 34
- Valine, leucine and isoleucine biosynthesis: 14, 18
- Ubiquinone and other terpenoid-quinone biosynthesis: 14, 8
- Pantothenate and CoA biosynthesis: 13, 16
- Alanine, aspartate and glutamate metabolism: 12, 25
- Nicotinate and nicotinamide metabolism: 12, 19
- Inorganic Ion Transport and Metabolism: 12, 13
- One carbon pool by folate: 11, 13
- Fatty Acid Degradation: 11, 18
- Histidine metabolism: 11, 15
- Terpenoid backbone biosynthesis: 11, 19
- Transport, Inner Membrane: 11, 26
- Citrate cycle (TCA cycle): 10, 24
- Riboflavin metabolism: 10, 7
- Glycolysis / Gluconeogenesis: 10, 26
- Lysine biosynthesis: 9, 12
- Peptidoglycan biosynthesis: 8, 18
- Thiamine metabolism: 8, 14
- Transport, extracellular: 8, 7
- Amino sugar and nucleotide sugar metabolism: 8, 17
- Valine, leucine and isoleucine degradation: 8, 10
- Pentose phosphate pathway: 8, 14
- Cofactor and Prosthetic Group Biosynthesis: 8, 4
- Galactose metabolism: 7, 8
- Cell Envelope Biosynthesis: 7, 5
- Murein Recycling: 6, 18
- Glyoxylate and dicarboxylate metabolism: 5, 15
- Transport, Mitochondrial: 5, 5
- superpathway of chorismate metabolism: 4, 1
- Nitrogen metabolism: 4, 4
- biotin biosynthesis I: 4, 5
- Methane metabolism: 3, 8
- Phenylalanine metabolism: 3, 4
- Fructose and mannose metabolism: 3, 7
- D-Glutamine and D-glutamate metabolism: 3, 8
- D-Alanine metabolism: 3, 6
- Pyruvate metabolism: 3, 6
- molybdenum cofactor biosynthesis: 3, 7
- Benzoate degradation: 2, 13
- Amino Acid Metabolism: 2, 6
- Cysteine Metabolism: 2, 6
- Taurine and hypotaurine metabolism: 2, 4
- Carbon fixation in photosynthetic organisms: 2, 6
- Murein Biosynthesis: 2, 6
- Biotin metabolism: 2, 1
- Lysine degradation: 2, 6
- Propanoate metabolism: 2, 4
- Glutathione metabolism: 2, 4
- adenosylcobalamin biosynthesis II (aerobic): 2, 1
- Vitamin B6 metabolism: 2, 4
- Sulfur metabolism: 2, 1
- beta-Alanine metabolism: 2, 4
- Tryptophan metabolism: 2, 1
- Nucleotide Salvage Pathway: 2, 2
- thiazole biosynthesis II (aerobic bacteria): 2, 3
- Transport, Outer Membrane Porin: 2, 0
- Biosynthesis of siderophore group nonribosomal peptides: 1, 4
- Pentose and glucuronate interconversions: 1, 2
- (aminomethyl)phosphonate degradation: 1, 2
- Selenoamino acid metabolism: 1, 2
- poly(ribitol phosphate) wall teichoic acid biosynthesis I (B. subtilis): 1, 2
- L-lysine biosynthesis I: 1, 2
- Teichoic acid biosynthesis: 1, 4
- Peptidoglycan Metabolism: 1, 6
- Aminobenzoate degradation: 1, 1
- Purine and Pyrimidine Biosynthesis: 1, 4
- Carbon fixation pathways in prokaryotes: 1, 2
- rubber biosynthesis: 1, 2
- Lipopolysaccharide Biosynthesis / Recycling: 1, 2
- Lipids: 1, 8
- Butanoate metabolism: 1, 2
- Tyrosine metabolism: 1, 2
- vancomycin resistance I: 1, 2
- ophiobolin F biosynthesis: 1, 4
- enterobacterial common antigen biosynthesis: 1, 2
- Selenocompound metabolism: 1, 1
- pyruvate fermentation to hexanol (engineered): 1, 8
- Styrene degradation: 1, 1
- Nucleotide Metabolism: 1, 2
- Lipopolysaccharide biosynthesis: 1, 2
- Other Amino Acid Metabolism: 1, 1
- 9-decynoate biosynthesis: 1, 2
- sedoheptulose bisphosphate bypass: 1, 4
- pyruvate fermentation to acetate and lactate I: 1, 2
- S-methyl-5'-thioadenosine degradation III: 1, 1
- superpathway of branched chain amino acid biosynthesis: 1, 2
- coenzyme B/coenzyme M regeneration III (coenzyme F420-dependent): 1, 5
- bis(tungstenpterin) cofactor biosynthesis: 1, 4
- ATP biosynthesis: 1, 14
- thiamine diphosphate biosynthesis I (E. coli): 1, 4
- prenylated FMNH2 biosynthesis: 1, 2
- thiazole biosynthesis I (facultative anaerobic bacteria): 1, 2
- methylerythritol phosphate pathway I: 1, 2
- lipoate biosynthesis and incorporation III (Bacillus): 1, 2
- thioredoxin pathway: 1, 4
- thiazole component of thiamine diphosphate biosynthesis I: 1, 8
- aminopropanol phosphate biosynthesis II: 1, 0
- L-lysine degradation VII: 1, 0
- Threonine and Lysine Metabolism: 1, 0
- Citric Acid Cycle: 1, 0
- Fatty acid synthesis: 1, 0
- Glycerolipid metabolism: 1, 0

Biomass reaction GramNegativeBiomass: 0.0185166 DNA + 0.520917 Protein + 0.0580167 mRNA + 0.00665309 CoA + 0.00665309 ACP + 0.00665309 NAD + 0.00665309 NADP + 0.00665309 K+ + 0.00665309 Mg + 0.00665309 fe3 + 0.00665309 Ca2+ + 0.00665309 Cl- + 0.00665309 Co2+ + 0.00665309 Cu2+ + 0.00665309 FAD + 0.00665309 Fe2+ + 0.00665309 Mn2+ + 0.00665309 Sulfate + 0.00665309 Zn2+ + 0.00665309 Pyridoxal phosphate + 0.00665309 Riboflavin + 0.00665309 S-Adenosyl-L-methionine + 0.00665309 10-Formyltetrahydrofolate + 0.00665309 Tetrahydrofolate + 0.00665309 5-Methyltetrahydrofolate + 0.00665309 GSH + 0.00665309 Heme + 0.00665309 Siroheme + 0.00665309 Spermidine + 0.00665309 Putrescine + 0.00665309 TPP + 0.00665309 Ubiquinone-8 + 0.00665309 2-Demethylmenaquinone 8 + 0.00665309 Menaquinone 8 + 0.00665309 Calomide + 0.00665309 BIOT + 0.00665309 FMN + 0.00665309 UDP-N-acetylglucosamine + 0.0225795 Stearoylcardiolipin (B. subtilis) + 0.0225795 Phosphatidylglycerol dioctadecanoyl + 0.0225795 phosphatidylethanolamine dioctadecanoyl + 0.00300115 Stearoyllipoteichoic acid (n=24), linked, unsubstituted + 0.00300115 Stearoyllipoteichoic acid (n=24), linked, glucose substituted + 0.00300115 Stearoyllipoteichoic acid (n=24), linked, N-acetyl-D-glucosamine + 0.00300115 Stearoyllipoteichoic acid (n=24), linked, D-alanine substituted + 0.00300115 glycerol teichoic acid (n=45), linked, unsubstituted + 0.00300115 glycerol teichoic acid (n=45), linked, D-ala substituted + 0.00300115 glycerol teichoic acid (n=45), linked, glucose substituted + 0.00300115 tcam + 0.00300115 Bactoprenyl diphosphate + 0.00300115 Peptidoglycan polymer (n subunits) + 40 ATP + 40 H2O => 0.00665309 apo-ACP + 39.9933 Phosphate + 0.00665309 Dimethylbenzimidazole + 0.00665309 Cobinamide + 0.0120046 Peptidoglycan polymer (n-1 subunits) + 40 ADP + 40 H+ + Biomass